Nicotinate and nicotinamide metabolism in Lactiplantibacillus plantarum
Subsystem of Lactobacillus plantarum strain Nizo2259 (Tjmoutinho/Lactobacillus), a genome-scale metabolic model of Lactiplantibacillus plantarum. It holds 8 reactions and 9 genes.
The model file names no subsystems; reactions are grouped by the subsystem or pathway that their identifiers have in BiGG, VMH, KEGG or MetaCyc, so a group may be only a fragment of its pathway.

1. Nicotinamide amidohydrolase, EC 3.5.1.19, 3.5.1.4
   H2O + Nicotinamide → NH3 + Niacin  (cytosol)
   Genes: 1590_._234_._peg_._1356

2. Nicotinate D-ribonucleotide:diphosphate phosphoribosyltransferase, EC 2.4.2.11
   PPi + Nicotinate ribonucleotide ⇌ PRPP + Niacin  (cytosol)
   Genes: 1590_._234_._peg_._1659 or 1590_._234_._peg_._870

3. Nicotinate-nucleotide:pyrophosphate phosphoribosyltransferase (carboxylating), EC 2.4.2.19
   H+ + PRPP + Quinolinate → CO2 + PPi + Nicotinate ribonucleotide  (cytosol)
   Genes: 1590_._234_._peg_._1015

4. ATP:nicotinamide-nucleotide adenylyltransferase, EC 2.7.7.1, 2.7.7.18
   ATP + Nicotinate ribonucleotide ⇌ PPi + Deamido-NAD  (cytosol)
   Genes: 1590_._234_._peg_._3052 or 1590_._234_._peg_._3052

5. deamido-NAD+:ammonia ligase (AMP-forming), EC 6.3.1.5, 6.3.5.1
   ATP + NH3 + Deamido-NAD → NAD + PPi + AMP + 2 H+  (cytosol)
   Genes: 1590_._234_._peg_._1660

6. ATP:N-ribosylnicotinamide 5'-phosphotransferase, EC 2.7.1.22
   ATP + N-Ribosylnicotinamide ⇌ ADP + H+ + Nicotinamide ribonucleotide  (cytosol)
   Genes: 1590_._234_._peg_._153 or 1590_._234_._peg_._1996

7. ATP:nicotinamide-nucleotide adenylyltransferase, EC 2.7.7.1, 2.7.7.18
   ATP + Nicotinamide ribonucleotide ⇌ NAD + PPi  (cytosol)
   Genes: 1590_._234_._peg_._3052

8. ATP:NAD+ 2'-phosphotransferase, EC 2.7.1.23
   ATP + NAD ⇌ NADP + ADP + H+  (cytosol)
   Genes: 1590_._234_._peg_._702